Fatty acid ester pathway in Saccharomyces cerevisiae S288C
Subsystem of The Consensus Genome-Scale Metabolic Model of Yeast (hongzhonglu/digital_cell_course), a genome-scale metabolic model of Saccharomyces cerevisiae S288C. It holds 12 reactions and 15 genes.

1. pyruvate decarboxylase (aldedyde-forming), EC 4.1.1.1
   2-oxobutanoate + H+ → CO2 + propanal  (cytoplasm)
   Genes: PDC6 [YGR087C] or PDC1 [YLR044C] or PDC5 [YLR134W]
   Note: added for FA ester pathways (PR #190)

2. aldehyde dehydrogenase (1-propanol, NAD), EC 1.1.1.-, 1.1.1.1, 1.1.1.284
   H+ + NADH + propanal → NAD + propanol  (cytoplasm)
   Genes: ADH5 [YBR145W] or SFA1 [YDL168W] or ADH1 [YOL086C]
   Note: added for FA ester pathways (PR #190)

3. aldehyde dehydrogenase (1-propanol, NADP), EC 1.1.1.-, 1.1.1.2
   H+ + NADPH + propanal → NADP(+) + propanol  (cytoplasm)
   Genes: ADH7 [YCR105W] or YPR1 [YDR368W] or ADH6 [YMR318C]
   Note: added for FA ester pathways (PR #190)

4. aldehyde dehydrogenase (1-propanol, NAD), EC 1.1.1.1
   H+ + NADH + propanal → NAD + propanol  (mitochondrion)
   Genes: ADH4 [YGL256W] or ADH3 [YMR083W]
   Note: added for FA ester pathways (PR #190)

5. aldehyde dehydrogenase (methionol, NAD), EC 1.1.1.-, 1.1.1.1, 1.1.1.284
   H+ + NADH + methional → NAD + methionol  (cytoplasm)
   Genes: ADH5 [YBR145W] or SFA1 [YDL168W] or ADH1 [YOL086C]
   Note: added for FA ester pathways (PR #190)

6. aldehyde dehydrogenase (methionol, NAD), EC 1.1.1.1
   H+ + NADH + methional → NAD + methionol  (mitochondrion)
   Genes: ADH4 [YGL256W] or ADH3 [YMR083W]
   Note: added for FA ester pathways (PR #190)

7. aldehyde dehydrogenase (methionol, NADP), EC 1.1.1.-, 1.1.1.2
   H+ + NADPH + methional → NADP(+) + methionol  (cytoplasm)
   Genes: ADH7 [YCR105W] or YPR1 [YDR368W] or ADH6 [YMR318C]
   Note: added for FA ester pathways (PR #190)

8. pyruvate decarboxylase (hydroxy-phenyl), EC 4.1.1.1
   3-(4-hydroxyphenyl)pyruvate + H+ → CO2 + (4-hydroxyphenyl)acetaldehyde  (cytoplasm)
   Genes: PDC6 [YGR087C] or PDC1 [YLR044C] or PDC5 [YLR134W]
   Note: added for FA ester pathways (PR #190)

9. aldehyde dehydrogenase (tyrosol, NAD), EC 1.1.1.-, 1.1.1.1, 1.1.1.284
   H+ + NADH + (4-hydroxyphenyl)acetaldehyde → NAD + tyrosol  (cytoplasm)
   Genes: ADH5 [YBR145W] or SFA1 [YDL168W] or ADH1 [YOL086C]
   Note: added for FA ester pathways (PR #190)

10. aldehyde dehydrogenase (tyrosol, NADP), EC 1.1.1.-, 1.1.1.2
   H+ + NADPH + (4-hydroxyphenyl)acetaldehyde → NADP(+) + tyrosol  (cytoplasm)
   Genes: ADH7 [YCR105W] or YPR1 [YDR368W] or ADH6 [YMR318C]
   Note: added for FA ester pathways (PR #190)

11. aldehyde dehydrogenase (tyrosol, NAD), EC 1.1.1.1
   H+ + NADH + (4-hydroxyphenyl)acetaldehyde → NAD + tyrosol  (mitochondrion)
   Genes: ADH4 [YGL256W] or ADH3 [YMR083W]
   Note: added for FA ester pathways (PR #190)

12. short-chain-fatty-acid-CoA ligase (propionate), EC 6.2.1.3
   ATP + CoA + propionate ⇌ AMP + diphosphate + propionyl-CoA  (peroxisome)
   Genes: FAA1 [YOR317W] or FAA2 [YER015W] or FAA3 [YIL009W] or FAA4 [YMR246W]
   Note: added for FA ester pathways (PR #190)

Genes: PDC6, PDC1, PDC5, ADH5, SFA1, ADH1, ADH4, ADH3, ADH7, YPR1, ADH6, FAA1, FAA2, FAA3, FAA4